De Novo Triacylglycerol Biosynthesis TG(i-19:0/a-25:0/i-21:0) (SMP0039729, PW040633)

Organism: Homo sapiens
Category: Metabolic

Description
A triglyceride (TG, triacylglycerol, TAG, or triacylglyceride) is an ester derived from glycerol and three fatty acids. Triglycerides are the main constituents of body fat in humans and other animals, as well as vegetable fat. They are also present in the blood to enable the bidirectional transference of adipose fat and blood glucose from the liver, and are a major component of human skin oils. (Wikipedia) De novo biosynthesis of triglycerides is also known as the phosphatidic acid pathway, and it is mainly associated with the liver and adipose tissue. All membrane-localized enzymes are coloured dark green in the image. First, dihydroxyacetone phosphate (or glycerone phosphate) from glycolysis is used by the cytosolic enzyme glycerol-3-phosphate dehydrogenase [NAD(+)] to synthesize sn-glycerol 3-phosphate. Second, the mitochondrial outer membrane enzyme glycerol-3-phosphate acyltransferase esterifies an acyl-group to the sn-1 position of sn-glycerol 3-phosphate to form 1-acyl-sn-glycerol 3-phosphate (lysophosphatidic acid or LPA). The next three steps are localized to the endoplasmic reticulum membrane. The enzyme 1-acyl-sn-glycerol-3-phosphate acyltransferase converts LPA into phosphatidic acid (1,2-diacyl-sn-glycerol 3-phosphate) by esterifying an acyl-group to the sn-2 position of the glycerol backbone. Next, magnesium-dependent phosphatidate phosphatase catalyzes the conversion of phosphatidic acid into diacylglycerol. Last, the enzyme diacylglycerol O-acyltransferase synthesizes triacylglycerol from diacylglycerol and a fatty acyl-CoA.

Proteins
Glycerol-3-phosphate acyltransferase 1, mitochondrial (GPAM, Q9HCL2); Glycerol-3-phosphate dehydrogenase [NAD(+)], cytoplasmic (GPD1, P21695); 1-acyl-sn-glycerol-3-phosphate acyltransferase alpha (AGPAT1, Q99943); Diacylglycerol O-acyltransferase 1 (DGAT1, O75907); Phosphatidate phosphatase LPIN1 (LPIN1, Q14693)

Metabolites
Anteisopentacosanoyl-CoA; Coenzyme A; DG(i-19:0/a-25:0/0:0); Dihydroxyacetone phosphate; Glycerol 3-phosphate; Hydrogen Ion; Isoheneicosanoyl-CoA; Isononadecanoyl-CoA; LPA(i-19:0/0:0); NAD; NADH; PA(i-19:0/a-25:0); Phosphate; TG(i-19:0/a-25:0/i-21:0); Water

Reactions
1. NADH + Dihydroxyacetone phosphate + Hydrogen Ion => NAD + Glycerol 3-phosphate; enzyme: Glycerol-3-phosphate dehydrogenase [NAD(+)], cytoplasmic (GPD1)
2. Isononadecanoyl-CoA + Glycerol 3-phosphate => Coenzyme A + LPA(i-19:0/0:0); enzyme: Glycerol-3-phosphate acyltransferase 1, mitochondrial (GPAM)
3. LPA(i-19:0/0:0) + Anteisopentacosanoyl-CoA => Coenzyme A + PA(i-19:0/a-25:0); enzyme: 1-acyl-sn-glycerol-3-phosphate acyltransferase alpha (AGPAT1)
4. PA(i-19:0/a-25:0) + Water => Phosphate + DG(i-19:0/a-25:0/0:0); enzyme: Phosphatidate phosphatase LPIN1 (LPIN1)
5. Isoheneicosanoyl-CoA + DG(i-19:0/a-25:0/0:0) => Coenzyme A + TG(i-19:0/a-25:0/i-21:0); enzyme: Diacylglycerol O-acyltransferase 1 (DGAT1)

Linked pathways
Glycolysis via Dihydroxyacetone phosphate

References
PMID 18238778, PMID 21873652, PMID 16214399, PMID 8944226, PMID 24549054, PMID 7772607, PMID 14702039, PMID 17974005